One subsystem of KBase model GCF_001020985.1, a genome-scale metabolic model of Corynebacterium mustelae: 3 reactions and 7 genes.
The model file names no subsystems; reactions are grouped by the subsystem or pathway that their identifiers have in BiGG, VMH, KEGG or MetaCyc, so a group may be only a fragment of its pathway.

- NAD + (S)-3-Hydroxybutyryl-CoA ⇌ NADH + H+ + Acetoacetyl-CoA in the cytosol. (S)-3-Hydroxybutanoyl-CoA:NAD+ oxidoreductase (EC 1.1.1.211, 1.1.1.35), encoded by CMUST_RS05165 and CMUST_RS11795.
- 2 Acetyl-CoA ⇌ CoA + Acetoacetyl-CoA in the cytosol. Acetyl-CoA:acetyl-CoA C-acetyltransferase (EC 2.3.1.9), encoded by (CMUST_RS05115 and CMUST_RS11800) or (CMUST_RS05115 and CMUST_RS13270 and CMUST_RS11800).
- (S)-3-Hydroxybutyryl-CoA ⇌ H2O + Crotonyl-CoA in the cytosol. (S)-3-Hydroxybutanoyl-CoA hydro-lyase (EC 4.2.1.-, 4.2.1.17, 4.2.1.55), encoded by CMUST_RS05135 and CMUST_RS04630.

Subsystem: Fatty Acid Degradation